One subsystem of 2026098.4 (emmamglass/bacterialvaginosis_interactions), a genome-scale metabolic model of Bifidobacteriaceae bacterium NR026: 15 reactions and 16 genes.
The model file names no subsystems; reactions are grouped by the subsystem or pathway that their identifiers have in BiGG, VMH, KEGG or MetaCyc, so a group may be only a fragment of its pathway.
The model names genes by KEGG entries, such as gva:HMPREF0424_0663. These are probably homologs, not this organism's own genes.

1. 3-Mercaptolactate:NAD+ oxidoreductase, EC 1.1.1.27
   3-Mercaptolactate + NAD <-> Mercaptopyruvate + NADH + H+  (cytosol)
   Genes: gva:HMPREF0424_0663 or gvg:HMPREF0421_20527

2. CGT, EC 2.6.1.1, 2.6.1.3
   L-Glutamate + Mercaptopyruvate <-> 2-Oxoglutarate + L-Cysteine  (cytosol)
   Genes: gvg:HMPREF0421_20325

3. L-Cysteate:2-oxoglutarate aminotransferase, EC 2.6.1.1
   L-Cysteate + 2-Oxoglutarate <-> 3-Sulfopyruvate + L-Glutamate  (cytosol)
   Genes: gvg:HMPREF0421_20325

4. 3-Sulfino-L-Alanine:2-Oxoglutarate Aminotransferase, EC 2.6.1.1
   3-Sulfinoalanine + 2-Oxoglutarate <-> 3-Sulfinopyruvate + L-Glutamate  (cytosol)
   Genes: gvg:HMPREF0421_20325

5. 5'-methylthioadenosine nucleosidase, EC 3.2.2.16, 3.2.2.9
   H2O + 5-Methylthioadenosine <-> 5-Methylthio-D-ribose + Adenine  (cytosol)
   Genes: gvh:HMPREF9231_1204 or gvg:HMPREF0421_20379

6. S-Adenosyl-L-homocysteine homocysteinylribohydrolase, EC 3.2.2.9
   H2O + S-Adenosyl-homocysteine <-> S-Ribosylhomocysteine + Adenine  (cytosol)
   Genes: gvh:HMPREF9231_1204 or gvg:HMPREF0421_20379

7. S-(5-deoxy-D-ribos-5-yl)-L-homocysteine homocysteine-lyase[(4S)-4,5-dihydroxypentan-2,3-dione-forming], EC 4.4.1.21
   S-Ribosylhomocysteine -> N-(3-Oxododecanoyl)homoserine lactone + Homocysteine  (cytosol)
   Genes: gvg:HMPREF0421_20913

8. ADENOSYLHOMOCYSTEINASE-RXN, EC 3.3.1.1
   H2O + S-Adenosyl-homocysteine <-> Homocysteine + Adenosine  (cytosol)
   Genes: gvh:HMPREF9231_1173

9. 5-Methyltetrahydropteroyltriglutamate---Homocysteine S-Methyltransferase, EC 2.1.1.14
   5-Methyltetrahydropteroyltri-L-glutamate + Homocysteine -> L-Methionine + Tetrahydropteroyltri-L-glutamate  (cytosol)
   Genes: gvh:HMPREF9231_0819

10. Methionine Adenosyltransferase, EC 2.5.1.6
   H2O + ATP + L-Methionine -> Phosphate + PPi + S-Adenosyl-L-methionine + H+  (cytosol)
   Genes: gvh:HMPREF9231_0802

11. DNA (cytosine-5-)-methyltransferase, EC 2.1.1.37
   DNA cytosine + S-Adenosyl-L-methionine <-> DNA 5-methylcytosine + S-Adenosyl-homocysteine + H+  (cytosol)
   Genes: plh:VT85_23895

12. 5-Methyltetrahydrofolate:L-homocysteine S-methyltransferase, EC 2.1.1.13
   5-Methyltetrahydrofolate + Homocysteine <-> L-Methionine + Tetrahydrofolate  (cytosol)
   Genes: daa:AKL17_2636

13. Serine Acetyltransferase, EC 2.3.1.30
   L-Serine + Acetyl-CoA <-> O-Acetyl-L-serine + CoA  (cytosol)
   Genes: mpl:Mpal_1220 or gvg:HMPREF0421_21032

14. Cysteine Synthase, EC 2.5.1.47, 2.5.1.65
   H2S + O-Acetyl-L-serine -> Acetate + L-Cysteine  (cytosol)
   Genes: pfla:Pflav_073950 or gvg:HMPREF0421_21031

15. L-Serine hydro-lyase (deaminating), EC 4.3.1.17
   L-Serine <-> Dehydroalanine + H2O  (cytosol)
   Genes: gvh:HMPREF9231_1100

Genes: gvh:HMPREF9231_1173, gva:HMPREF0424_0663, gvg:HMPREF0421_20527, gvh:HMPREF9231_1204, gvg:HMPREF0421_20379, gvh:HMPREF9231_0819, mpl:Mpal_1220, gvg:HMPREF0421_21032, gvg:HMPREF0421_20913, pfla:Pflav_073950, gvg:HMPREF0421_21031, gvh:HMPREF9231_0802, daa:AKL17_2636, plh:VT85_23895, gvg:HMPREF0421_20325, gvh:HMPREF9231_1100

Subsystem: Cysteine and methionine metabolism